Putative Transporters in Caulobacter crescentus NA1000
Subsystem of EMBL GEMs Caulobacter crescentus NA1000, a genome-scale metabolic model of Caulobacter crescentus NA1000. It holds 3 reactions and 2 genes.
The model file names no subsystems; reactions are grouped by the subsystem or pathway that their identifiers have in BiGG, VMH, KEGG or MetaCyc, so a group may be only a fragment of its pathway.

1. 3-hydroxycinnamic acid transport via proton symport, reversible (HCINNMt2r)
   3-hydroxycinnamic acid [extracellular space] + H+ [extracellular space] <-> 3-hydroxycinnamic acid [cytosol] + H+ [cytosol]
   Genes: CCNA_02495

2. 3-(3-hydroxyphenyl)propionate transport via proton symport, reversible (HPPPNt2r)
   3-(3-hydroxy-phenyl)propionate [extracellular space] + H+ [extracellular space] <-> 3-(3-hydroxy-phenyl)propionate [cytosol] + H+ [cytosol]
   Genes: CCNA_02495

3. 3-phenylpropionate transport via proton symport, reversible (PPPNt2r)
   H+ [extracellular space] + Phenylpropanoate [extracellular space] <-> H+ [cytosol] + Phenylpropanoate [cytosol]
   Genes: CCNA_01548